Cardiolipin Biosynthesis CL(11:0/i-13:0/i-14:0/i-21:0) (SMP0187419)

Organism: Homo sapiens
Category: Metabolite Pathway / Metabolic

Description:
Cardiolipin (CL) is an important component of the inner mitochondrial membrane where it constitutes about 20% of the total lipid composition. It is essential for the optimal function of numerous enzymes that are involved in mitochondrial energy metabolism (Wikipedia). Cardiolipin biosynthesis occurs mainly in the mitochondria, but there also exists an alternative synthesis route for CDP-diacylglycerol that takes place in the endoplasmic reticulum. This second route may supplement this pathway. All membrane-localized enzymes are coloured dark green in the image. First, dihydroxyacetone phosphate (or glycerone phosphate) from glycolysis is used by the cytosolic enzyme glycerol-3-phosphate dehydrogenase [NAD(+)] to synthesize sn-glycerol 3-phosphate. Second, the mitochondrial outer membrane enzyme glycerol-3-phosphate acyltransferase esterifies an acyl-group to the sn-1 position of sn-glycerol 3-phosphate to form 1-acyl-sn-glycerol 3-phosphate (lysophosphatidic acid or LPA). Third, the enzyme 1-acyl-sn-glycerol-3-phosphate acyltransferase converts LPA into phosphatidic acid (PA or 1,2-diacyl-sn-glycerol 3-phosphate) by esterifying an acyl-group to the sn-2 position of the glycerol backbone. PA is then transferred to the inner mitochondrial membrane to continue cardiolipin synthesis. Fourth, magnesium-dependent phosphatidate cytidylyltransferase catalyzes the conversion of PA into CDP-diacylglycerol. Fifth, CDP-diacylglycerol--glycerol-3-phosphate 3-phosphatidyltransferase synthesizes phosphatidylglycerophosphate (PGP). Sixth, phosphatidylglycerophosphatase and protein-tyrosine phosphatase dephosphorylates PGP to form phosphatidylglycerol (PG). Last, cardiolipin synthase catalyzes the synthesis of cardiolipin by transferring a phosphatidyl group from a second CDP-diacylglycerol to PG. It requires a divalent metal cation cofactor.

Reactions among these elements:
1. Dihydroxyacetone phosphate + NADH => Glycerol 3-phosphate + NAD; enzyme: Glycerol-3-phosphate dehydrogenase [NAD(+)], cytoplasmic (GPD1)

Proteins:
Glycerol-3-phosphate dehydrogenase [NAD(+)], cytoplasmic (GPD1, P21695); 1-Acyl-sn-glycerol-3-phosphate acyltransferase epsilon (AGPAT5, Q9NUQ2); Phosphatidate cytidylyltransferase 2 (CDS2, O95674); CDP-diacylglycerol--glycerol-3-phosphate 3-phosphatidyltransferase, mitochondrial (PGS1, Q32NB8); Phosphatidylglycerophosphatase and protein-tyrosine phosphatase 1 (PTPMT1, Q8WUK0); Cardiolipin synthase (CRLS1, Q9UJA2); Glycerol-3-phosphate acyltransferase

Genes in the diagram:
GPAM

Metabolites:
CDP-DG(i-14:0/i-21:0); Coenzyme A; Cytidine monophosphate; Cytidine triphosphate; Dihydroxyacetone phosphate; Glycerol 3-phosphate; Hydrogen Ion; Isotridecanoyl-CoA; NAD; NADH; PG(16:0/16:0); Phosphate; Pyrophosphate; Undecanoyl-CoA; Water

References:
PMID 16678169, PMID 21173190, PMID 22409430, PMID 16460752, PMID 24549054, PMID 7772607, PMID 14702039, PMID 17974005